Galactose metabolism in Enterococcus faecalis TX0043
Subsystem of AGORA2 Enterococcus faecalis TX0043, a genome-scale metabolic model of Enterococcus faecalis TX0043, version 2.01. It holds 14 reactions and 25 genes.

- H2O + Lactose 6-phosphate <=> 6-Phospho-D-galactose + D-glucose in the cytosol. 6-phospho-beta-galactosidase (EC 3.2.1.85), no gene assigned.
- H2O + Lactose 6-phosphate <=> 6-Phospho-D-galactose + beta D-glucose in the cytosol. 6-phospho-beta-galactosidase (EC 3.2.1.85), encoded by HMPREF9503_RS06255 or WP_002290548.1.
- 6-Phospho-D-galactose <=> D-Tagatose 6-phosphate in the cytosol. galactose-6-phosphate isomerase (EC 5.3.1.26), encoded by HMPREF9503_RS06225 or HMPREF9503_RS06230.
- 3-Ketolactose + H2O <=> 3-Keto-beta-D-galactose + beta D-glucose in the cytosol. 3-Ketolactose galactohydrolase, encoded by WP_002357247.1 or HMPREF9503_RS09450 or WP_033591507.1.
- 2-Dehydro-3-deoxy-D-galactonate 6-phosphate <=> Glyceraldehyde 3-phosphate + Pyruvate in the cytosol. 2-dehydro-3-deoxy-6-phosphogalactonate aldolase (EC 4.1.2.21), encoded by HMPREF9503_RS17125 or WP_002354733.1.
- D-Tagatose 1,6-biphosphate <=> Dihydroxyacetone phosphate + Glyceraldehyde 3-phosphate in the cytosol. Tagatose-bisphosphate aldolase (EC 4.1.2.40), encoded by HMPREF9503_RS06240 or HMPREF9503_RS09440 or HMPREF9503_RS06675.
- D-Galactonate => 2-Dehydro-3-deoxy-D-galactonate + H2O in the cytosol. galactonate dehydratase (EC 4.2.1.6), encoded by WP_002331205.1 or WP_002331205.1.
- H2O + Lactose => D-Galactose + D-glucose in the cytosol. b-galactosidase (EC 3.2.1.23), encoded by (WP_033591507.1 or HMPREF9503_RS09450 or WP_002357247.1) or (HMPREF9503_RS09450 or WP_002357247.1 or WP_033591507.1).
- ATP + D-Galactose => ADP + D-galactopyranose 1-phosphate + H+ in the cytosol. Galactokinase (EC 2.7.1.6), encoded by HMPREF9503_RS08085 or WP_002382009.1.
- D-galactopyranose 1-phosphate + H+ + UTP <=> Diphosphate + UDP-D-galactose(2-) in the cytosol. Galactose-1-Phosphate Uridylyltransferase (EC 2.7.7.10, 2.7.7.64), encoded by WP_002386023.1 or WP_025187479.1 or HMPREF9503_RS13675 or HMPREF9503_RS07680.
- UDPglucose <=> UDP-D-galactose(2-) in the cytosol. UDPglucose 4-Epimerase (EC 5.1.3.2), encoded by HMPREF9503_RS04380 or HMPREF9503_RS05390 or HMPREF9503_RS06940.
- D-galactopyranose 1-phosphate + UDPglucose <=> D-Glucose 1-phosphate + UDP-D-galactose(2-) in the cytosol. UDPglucose-Hexose-1-Phosphate Uridylyltransferase (EC 2.7.7.12), no gene assigned.
- D-Glucose 1-phosphate + H+ + UTP <=> Diphosphate + UDPglucose in the cytosol. UTP-Glucose-1-Phosphate Uridylyltransferase (EC 2.7.7.9), encoded by WP_002357314.1 or HMPREF9503_RS09720.
- 1,4-Lactone + H2O <=> 4-Hydroxyacid + H+ in the cytosol. 1,4-Lactone hydroxyacylhydrolase, encoded by WP_002356252.1.

Genes: HMPREF9503_RS06255, WP_002290548.1, HMPREF9503_RS17125, WP_002354733.1, HMPREF9503_RS06225, HMPREF9503_RS06230, WP_002331205.1, HMPREF9503_RS08085, WP_002382009.1, WP_002386023.1, WP_025187479.1, HMPREF9503_RS13675, HMPREF9503_RS07680, WP_002357314.1, HMPREF9503_RS09720, WP_002357247.1, HMPREF9503_RS09450, WP_033591507.1, WP_002356252.1, HMPREF9503_RS06240, HMPREF9503_RS09440, HMPREF9503_RS06675, HMPREF9503_RS04380, HMPREF9503_RS05390, HMPREF9503_RS06940